One subsystem of Model Exported from COBRA Toolbox (emilpaulitz/PCM), a genome-scale metabolic model of an organism or community that the file does not name: 4 reactions and 3 genes.

1. (2R,3S)-3-methylmalate:NAD+ oxidoreductase, EC 1.1.1.85
   NADH + CO2, carbon dioxide + 2 H+, proton + 2-Oxobutanoate <-> NAD+ + D-erythro-3-Methylmalate  (chloroplast)
   Genes: At1g31180 or At1g80560 or At5g14200

2. (R)-2-methylmalate hydro-lyase (2-methylmaleate-forming), EC 4.2.1.35
   (R)-2-Methylmalate -> H2O, water + 2-Methylmaleate  (chloroplast)
   Note: Evidence and GPR from Uniprot or BRENDA

3. 2-methylmaleate hydratase;, EC 4.2.1.35
   H2O, water + 2-Methylmaleate -> D-erythro-3-Methylmalate  (chloroplast)
   Note: Evidence and GPR from Uniprot or BRENDA

4. rxn05109, EC 2.3.3.21
   H2O, water + Pyruvate + [FA0705] CoA 2:0 [Acetyl coenzyme A] + H+, proton -> CoA + (R)-2-Methylmalate  (chloroplast)
   Note: Evidence and GPR from Uniprot or BRENDA

Genes: At1g31180, At1g80560, At5g14200

Subsystem: C5-Branched dibasic acid metabolism